208224.0 (lanl/friendlyNets): genome-scale metabolic model of Enterobacter kobei
File 208224.0.xml in the GitHub repository lanl/friendlyNets.

The model has 1739 reactions, 1452 metabolites and 1324 genes. Metabolites by compartment: cytosol 1295, extracellular space 157.
The model file names no subsystems; reactions are grouped by the subsystem or pathway that their identifiers have in BiGG, VMH, KEGG or MetaCyc, so a group may be only a fragment of its pathway.

Subsystems (reactions, genes):
- Reactions with no subsystem: 404, 288
- Transport: 200, 334
- Exchange and demand reactions: 160, 0
- Purine metabolism: 83, 70
- Pyrimidine metabolism: 76, 45
- Fatty acid biosynthesis: 35, 14
- Arginine and proline metabolism: 33, 41
- Cysteine and methionine metabolism: 30, 31
- Glycine, serine and threonine metabolism: 30, 39
- Porphyrin and chlorophyll metabolism: 26, 19
- Alanine, aspartate and glutamate metabolism: 22, 35
- Glycolysis / Gluconeogenesis: 21, 43
- Pentose and glucuronate interconversions: 21, 21
- Phenylalanine, tyrosine and tryptophan biosynthesis: 21, 18
- Pentose phosphate pathway: 20, 22
- Lipopolysaccharide biosynthesis: 19, 20
- Nicotinate and nicotinamide metabolism: 18, 21
- Amino sugar and nucleotide sugar metabolism: 17, 16
- Ubiquinone and other terpenoid-quinone biosynthesis: 17, 23
- Folate biosynthesis: 16, 13
- Fructose and mannose metabolism: 16, 16
- Galactose metabolism: 16, 20
- Pantothenate and CoA biosynthesis: 15, 11
- Histidine metabolism: 15, 15
- Starch and sucrose metabolism: 14, 15
- Phenylalanine metabolism: 14, 29
- Fatty acid elongation: 14, 7
- Vitamin B6 metabolism: 13, 13
- Pyruvate metabolism: 12, 16
- Lysine biosynthesis: 12, 10
- Terpenoid backbone biosynthesis: 12, 8
- Citrate cycle (TCA cycle): 11, 12
- Valine, leucine and isoleucine biosynthesis: 11, 14
- superpathway of chorismate metabolism: 10, 6
- Riboflavin metabolism: 10, 8
- biotin biosynthesis I: 10, 8
- Thiamine metabolism: 9, 7
- Tyrosine metabolism: 9, 8
- Fatty Acid Degradation: 9, 7
- Glyoxylate and dicarboxylate metabolism: 9, 15
- Glutathione metabolism: 8, 16
- One carbon pool by folate: 8, 8
- Propanoate metabolism: 8, 15
- Biotin metabolism: 8, 7
- Peptidoglycan biosynthesis: 7, 5
- Streptomycin biosynthesis: 7, 7
- Lysine degradation: 7, 6
- Glycerolipid metabolism: 7, 17
- Valine, leucine and isoleucine degradation: 7, 6
- molybdenum cofactor biosynthesis: 7, 6
- Methane metabolism: 6, 10
- Nitrogen metabolism: 6, 9
- Ascorbate and aldarate metabolism: 6, 4
- Inositol phosphate metabolism: 5, 4
- Glycerophospholipid metabolism: 5, 5
- Carbon fixation in photosynthetic organisms: 4, 7
- Sulfur metabolism: 4, 7
- enterobacterial common antigen biosynthesis: 4, 4
- Taurine and hypotaurine metabolism: 3, 4
- D-Glutamine and D-glutamate metabolism: 3, 3
- Butanoate metabolism: 3, 3
- beta-Alanine metabolism: 3, 5
- 6-hydroxymethyl-dihydropterin diphosphate biosynthesis II (Methanocaldococcus): 3, 0
- ubiquinol-8 biosynthesis (eukaryotic): 3, 0
- Biosynthesis of siderophore group nonribosomal peptides: 2, 4
- Benzoate degradation: 2, 3
- glycerol-3-phosphate to cytochrome bo oxidase electron transfer: 2, 4
- Lipid A-core biosynthesis (E. coli K-12): 2, 2
- 2-deoxy-D-glucose 6-phosphate degradation: 2, 2
- Aminobenzoate degradation: 2, 4
- mixed acid fermentation: 2, 6
- Carbon fixation pathways in prokaryotes: 2, 5
- Lipoic acid metabolism: 2, 1
- adenosylcobalamin biosynthesis II (aerobic): 2, 2
- D-Alanine metabolism: 2, 4
- aerobic respiration I (cytochrome c): 2, 11
- Synthesis and degradation of ketone bodies: 2, 3
- long-chain fatty acid activation: 2, 1
- Tryptophan metabolism: 2, 2
- thiazole biosynthesis II (aerobic bacteria): 2, 2
- bis(guanylyl molybdenum cofactor) biosynthesis: 2, 1
- Phosphonate and phosphinate metabolism: 2, 5
- superpathway of fatty acid biosynthesis II (plant): 2, 0
- UDP-N-acetylmuramoyl-pentapeptide biosynthesis III (meso-diaminopimelate containing): 2, 0
- S-adenosyl-L-methionine cycle I: 1, 1
- superpathway of (Kdo)2-lipid A biosynthesis: 1, 2
- (aminomethyl)phosphonate degradation: 1, 1
- spermine and spermidine degradation I: 1, 1
- sporopollenin precursors biosynthesis: 1, 1
- Cyanoamino acid metabolism: 1, 3
- ketogluconate metabolism: 1, 1
- L-lysine biosynthesis I: 1, 1
- glycerol degradation I: 1, 2
- superpathway of phospholipid biosynthesis I (bacteria): 1, 1
- superoxide radicals degradation: 1, 3
- TCA cycle VII (acetate-producers): 1, 1
- glucose and glucose-1-phosphate degradation: 1, 2
- Butirosin and neomycin biosynthesis: 1, 1
- Aminoacyl-tRNA biosynthesis: 1, 1
- rubber biosynthesis: 1, 1
- glycerol degradation V: 1, 4
- formaldehyde oxidation II (glutathione-dependent): 1, 2
- heterolactic fermentation: 1, 1
- ATP biosynthesis: 1, 9
- superpathway of methylglyoxal degradation: 1, 2
- vancomycin resistance I: 1, 1
- Biosynthesis of unsaturated fatty acids: 1, 1
- ophiobolin F biosynthesis: 1, 1
- phenylmercury acetate degradation: 1, 1
- Selenocompound metabolism: 1, 1
- L-methionine salvage from L-homocysteine: 1, 1
- pyruvate to cytochrome bo oxidase electron transfer: 1, 1
- Caprolactam degradation: 1, 1
- Styrene degradation: 1, 2
- L-ascorbate degradation I (bacterial, anaerobic): 1, 3
- trehalose biosynthesis I: 1, 1
- superpathway of histidine, purine, and pyrimidine biosynthesis: 1, 1
- 9-decynoate biosynthesis: 1, 2
- muropeptide degradation: 1, 1
- sedoheptulose bisphosphate bypass: 1, 1
- pyruvate fermentation to ethanol II: 1, 1
- superpathway of purine nucleotides de novo biosynthesis II: 1, 1
- pentose phosphate pathway (oxidative branch) I: 1, 1
- aminopropanol phosphate biosynthesis II: 1, 1
- superpathway of fucose and rhamnose degradation: 1, 1
- thiamine diphosphate biosynthesis I (E. coli): 1, 1
- prenylated FMNH2 biosynthesis: 1, 1
- biotin biosynthesis II: 1, 1
- thiazole biosynthesis I (facultative anaerobic bacteria): 1, 1
- guanylyl molybdenum cofactor biosynthesis: 1, 1
- pyruvate fermentation to acetate and lactate I: 1, 3
- arsenic detoxification (yeast): 1, 1
- methylerythritol phosphate pathway I: 1, 1
- 4-hydroxyphenylacetate degradation: 1, 1
- lipoate biosynthesis and incorporation III (Bacillus): 1, 1
- pyoverdine I biosynthesis: 1, 1
- glycogen degradation I: 1, 2
- L-lysine degradation VII: 1, 0
- pyridoxal 5'-phosphate biosynthesis II: 1, 0
- fatty acid elongation -- saturated: 1, 0
- superpathway of pentose and pentitol degradation: 1, 0

Biomass reaction biomass: 0.0250106 core oligosaccharide lipid A + 0.0311453 Stearoylcardiolipin (B. subtilis) + 0.00280616 Calomide + 0.00280616 Tetrahydrofolate + 0.00280616 Ubiquinone-8 + 0.00280616 Heme + 0.00280616 Fe2+ + 0.0250106 Peptidoglycan polymer (n subunits) + 0.00280616 Menaquinone 8 + 0.00280616 Riboflavin + 0.00280616 NAD + 0.00280616 Siroheme + 40.1102 ATP + 0.219088 L-Glutamate + 0.0908319 UTP + 0.00280616 FMN + 0.00280616 Spermidine + 0.00280616 CoA + 0.0311453 phosphatidylethanolamine dioctadecanoyl + 0.0311453 Phosphatidylglycerol dioctadecanoyl + 0.00280616 Sulfate + 0.427934 L-Alanine + DNA replication + 0.00280616 Mn2+ + 0.00280616 Zn2+ + 0.211073 L-Threonine + 0.00280616 10-Formyltetrahydrofolate + 0.00280616 Pyridoxal phosphate + 0.00280616 BIOT + 0.00280616 ACP + 0.246697 L-Arginine + 0.00280616 S-Adenosyl-L-methionine + 0.0157642 TTP + Protein biosynthesis + 0.135407 GTP + 0.375389 L-Leucine + 0.00280616 GSH + 0.00280616 Co2+ + 0.00280616 Cu2+ + 0.200831 L-Aspartate + 0.184355 L-Proline + 0.0841036 CTP + 0.00280616 2-Demethylmenaquinone 8 + 0.241799 L-Isoleucine + 0.219088 L-Glutamine + 0.00280616 NADP + 0.00280616 5-Methyltetrahydrofolate + 0.00280616 Ca2+ + 0.50987 Glycine + 0.154519 L-Phenylalanine + RNA transcription + 0.00280616 Putrescine + 0.0162769 dCTP + 0.200831 L-Asparagine + 0.127801 L-Methionine + 0.00280616 UDP-N-acetylglucosamine + 0.0157642 dATP + 0.00280616 Cl- + 0.352233 L-Valine + 0.0250106 Bactoprenyl diphosphate + 0.120677 L-Tyrosine + 0.0472019 L-Tryptophan + 0.0162769 dGTP + 0.00280616 fe3 + 0.0761465 L-Cysteine + 0.00280616 TPP + 0.0792636 L-Histidine + 35.5403 H2O + 0.00280616 FAD + 0.179456 L-Serine + 0.00280616 K+ + 0.285438 L-Lysine + 0.00280616 Mg => Biomass + 0.00280616 Dimethylbenzimidazole + 0.00280616 apo-ACP + 40 ADP + 40 H+ + 0.4846 PPi + 39.9972 Phosphate + 0.0250106 Peptidoglycan polymer (n-1 subunits) + 0.00280616 Cobinamide